Path2Models BMID000000141805: Retinol metabolism
Organism: Streptococcus agalactiae serotype V (strain ATCC BAA-611 / 2603 V/R)
2 reactions and 2 genes.
The model assigns no subsystems; reactions are grouped by the KEGG pathway of their KEGG reaction, so a group may be only a fragment of its pathway. Arrows are two-way because the pipeline did not curate directions.

reaction | equation | compartment | EC | gene rule | PMID
retinol:NAD+ oxidoreductase | H(+) + NADH(2-) + retinal <-> all-trans-retinol + NAD(+) | intracellular | 1.1.1.1, 1.1.1.105 | SAG0054 or SAG0428 | -
retinol: NADP+ oxidoreductase | H(+) + retinal + NADPH <-> all-trans-retinol + NADP(+) | intracellular | 1.1.1.-, 1.1.1.105, 1.1.1.300 | SAG0054 or SAG0428 | -

Genes: SAG0054, SAG0428